model (BioSystemsUM/merlinv4_paper): genome-scale metabolic model of an organism or community that the file does not name (continued)

Biomass reaction L-Tryptophan+Phosphatidylethanolamine(18:1(11Z)/18:4(5Z,9Z,12Z,15Z))+Sulfoquinovosyldiacylglycerol(1-(11Z)-octadecenoyl,2-hexadecanoyl,18:1(11Z)/16:0)+Chlorophyllb+Diacylglyceryl-N,N,N-trimethylhomoserine(16:0/18:2(9Z,12Z))+Triacylglycerol(18:1(11Z)/18:1(11Z)/18:4(5Z,9Z,12Z,15Z))+Diacylglyceryl-N,N,N-trimethylhomoserine(18:3(9Z,12Z,15Z)/18:1(11Z))+Monogalactosyldiacylglycerol(1-(9Z,12Z,15Z)-octadecatrienoyl,2-(7Z,10Z)-hexadecadienoyl,18:3(9Z,12Z,15Z)/16:2(7Z,10Z))+Sulfoquinovosyldiacylglycerol(n-C160)+Phosphatidylglycerol(1-(9Z,12Z,15Z)-octadecatrienoyl,2-hexadecanoyl,18:3(9Z,12Z,15Z)/16:0)+L-Arabinose+L-Arginine+Digalactosyldiacylglycerol(1-(9Z,12Z)-octadecadienoyl,2-(4Z,7Z,10Z)-hexadecatrienoyl,18:2(9Z,12Z)/16:3(4Z,7Z,10Z))+1-Phosphatidyl-D-myo-inositol(1-(11Z)-octadecenoyl,2-hexadecanoyl,18:1(11Z)/16:0)+Triacylglycerol(16:0/18:1(9Z)/18:1(9Z))+Triacylglycerol(16:0/18:1(11Z)/16:0)+Phosphatidylglycerol(1-(9Z,12Z)-octadecadienoyl,2-hexadecanoyl,18:2(9Z,12Z)/16:0)+Triacylglycerol(18:1(9Z)/18:1(9Z)/16:0)+L-Isoleucine+Phosphatidylethanolamine(18:0/18:3(5Z,9Z,12Z))+Phosphatidylethanolamine(18:1(9Z)/18:4(5Z,9Z,12Z,15Z))+Triacylglycerol(16:0/18:1(11Z)/18:1(11Z))+Monogalactosyldiacylglycerol(1-(9Z,12Z)-octadecadienoyl,2-(4Z,7Z,10Z,13Z)-hexadecatetraenoyl,18:2(9Z,12Z)/16:4(4Z,7Z,10Z,13Z))+Triacylglycerol(18:1(9Z)/18:1(9Z)/18:1(9Z))+Glycerol+1-Phosphatidyl-D-myo-inositol(1-(9Z)-octadecenoyl,2-hexadecanoyl,18:1(9Z)/16:0)+Digalactosyldiacylglycerol(1-(9Z,12Z)-octadecadienoyl,2-(7Z,10Z,13Z)-hexadecatrienoyl,18:2(9Z,12Z)/16:3(7Z,10Z,13Z))+Triacylglycerol(16:0/18:1(9Z)/18:4(5Z,9Z,12Z,15Z))+L-Proline+Diacylglyceryl-N,N,N-trimethylhomoserine(18:3(9Z,12Z,15Z)/18:1(9Z))+Phosphatidylethanolamine(18:1(11Z)/18:3(5Z,9Z,12Z))+Beta-Carotene+DGTPC10H12N5O13P3+Diacylglyceryl-N,N,N-trimethylhomoserine(18:1(11Z)/18:3(5Z,9Z,12Z))+ATPC10H12N5O13P3+Phosphatidylglycerol(1-(9Z)-octadecenoyl,2-hexadecanoyl,18:1(9Z)/16:0)+Triacylglycerol(18:1(9Z)/18:1(9Z)/18:3(5Z,9Z,12Z))+Monogalactosyldiacylglycerol(1-(9Z,12Z)-octadecadienoyl,2-(4Z,7Z,10Z)-hexadecatrienoyl,18:2(9Z,12Z)/16:3(4Z,7Z,10Z))+Propionate(n-C3:0)+2'-O-all-cis-5,9,12,15-octadecatetraenoyl-sulfoquinovosyldiacylglycerol(2'-18:4(5,9,12,15)/18:1(9Z)/16:0)+L-Glutamine+Diacylglyceryl-N,N,N-trimethylhomoserine(18:3(9Z,12Z,15Z)/18:3(5Z,9Z,12Z))+L-Methionine+Alpha-Carotene+Diacylglyceryl-N,N,N-trimethylhomoserine(18:1(11Z)/18:4(5Z,9Z,12Z,15Z))+Sulfoquinovosyldiacylglycerol(1-(9Z,12Z)-octadecadienoyl,2-hexadecanoyl,18:2(9Z,12Z)/16:0)+Neoxanthin+L-Leucine+H2OH2O+Phosphatidylglycerol(1-(9Z,12Z)-octadecadienoyl,2-(3E)-hexadecenoyl,18:2(9Z,12Z)/16:1(3E))+Triacylglycerol(18:0/18:1(9Z)/18:0)+Diacylglyceryl-N,N,N-trimethylhomoserine(18:1(11Z)/18:1(11Z))+Triacylglycerol(18:1(11Z)/18:1(9Z)/16:0)+2'-O-all-cis-5,9,12-octadecatrienoyl-sulfoquinovosyldiacylglycerol(2'-18:3(5,9,12)/18:2(9Z,12Z)/16:0)+Triacylglycerol(18:1(11Z)/18:1(9Z)/18:3(5Z,9Z,12Z))+Monogalactosyldiacylglycerol(1-(9Z,12Z,15Z)-octadecatrienoyl,2-(4Z,7Z,10Z,13Z)-hexadecatetraenoyl,18:3(9Z,12Z,15Z)/16:4(4Z,7Z,10Z,13Z))+Diacylglyceryl-N,N,N-trimethylhomoserine(18:2(9Z,12Z)/18:1(11Z))+Digalactosyldiacylglycerol(1-(9Z)-octadecenoyl,2-(4Z,7Z,10Z)-hexadecatrienoyl,18:1(9Z)/16:3(4Z,7Z,10Z))+DTTPC10H13N2O14P3+Lutein+Butyrate(n-C4:0)+L-Asparagine+Diacylglyceryl-N,N,N-trimethylhomoserine(18:1(9Z)/18:1(11Z))+Digalactosyldiacylglycerol(1-(9Z)-octadecenoyl,2-(7Z,10Z,13Z)-hexadecatrienoyl,18:1(9Z)/16:3(7Z,10Z,13Z))+Digalactosyldiacylglycerol(1-(9Z,12Z,15Z)-octadecatrienoyl,2-(7Z,10Z)-hexadecadienoyl,18:3(9Z,12Z,15Z)/16:2(7Z,10Z))+Triacylglycerol(16:0/18:1(11Z)/18:0)+2'-O-all-cis-5,9,12-octadecatrienoyl-sulfoquinovosyldiacylglycerol(2'-18:3(5,9,12)/18:1(9Z)/16:0)+Monogalactosyldiacylglycerol(1-(9Z,12Z)-octadecadienoyl,2-hexadecanoyl,18:2(9Z,12Z)/16:0)+Triacylglycerol(18:1(11Z)/18:1(9Z)/18:1(9Z))+Monogalactosyldiacylglycerol(1-(9Z,12Z)-octadecadienoyl,2-(9Z)-hexadecenoyl,18:2(9Z,12Z)/16:1(9Z))+Digalactosyldiacylglycerol(1-(9Z,12Z)-octadecadienoyl,2-hexadecanoyl,18:2(9Z,12Z)/16:0)+Zeaxanthin+L-Cysteine+Diacylglyceryl-N,N,N-trimethylhomoserine(16:0/18:1(11Z))+Triacylglycerol(18:1(9Z)/18:1(9Z)/18:0)+Diacylglyceryl-N,N,N-trimethylhomoserine(18:3(9Z,12Z,15Z)/18:4(5Z,9Z,12Z,15Z))+Phosphatidylethanolamine(18:0/18:4(5Z,9Z,12Z,15Z))+Diacylglyceryl-N,N,N-trimethylhomoserine(18:2(9Z,12Z)/18:3(5Z,9Z,12Z))+Phosphatidylglycerol(1-(11Z)-octadecenoyl,2-hexadecanoyl,18:1(11Z)/16:0)+Diacylglyceryl-N,N,N-trimethylhomoserine(18:2(9Z,12Z)/18:4(5Z,9Z,12Z,15Z))+Triacylglycerol(18:0/18:1(9Z)/18:4(5Z,9Z,12Z,15Z))+Triacylglycerol(18:1(11Z)/18:1(11Z)/16:0)+Triacylglycerol(18:1(11Z)/18:1(11Z)/18:3(5Z,9Z,12Z))+Diacylglyceryl-N,N,N-trimethylhomoserine(18:1(9Z)/18:2(9Z,12Z))+Triacylglycerol(18:0/18:1(9Z)/18:3(5Z,9Z,12Z))+Triacylglycerol(16:0/18:1(11Z)/18:4(5Z,9Z,12Z,15Z))+Triacylglycerol(18:1(9Z)/18:1(11Z)/16:0)+Antheraxanthin+L-Aspartate+Digalactosyldiacylglycerol(1-(9Z,12Z,15Z)-octadecatrienoyl,2-(4Z,7Z,10Z)-hexadecatrienoyl,18:3(9Z,12Z,15Z)/16:3(4Z,7Z,10Z))+Triacylglycerol(18:1(9Z)/18:1(9Z)/18:4(5Z,9Z,12Z,15Z))+Diacylglyceryl-N,N,N-trimethylhomoserine(16:0/18:3(5Z,9Z,12Z))+Triacylglycerol(18:0/18:1(9Z)/18:1(9Z))+Digalactosyldiacylglycerol(1-(9Z)-octadecenoyl,2-(9Z)-hexadecenoyl,18:1(9Z)/16:1(9Z))+Phosphatidylethanolamine(18:2(9Z,12Z)/18:3(5Z,9Z,12Z))+Diacylglyceryl-N,N,N-trimethylhomoserine(18:2(9Z,12Z)/18:2(9Z,12Z))+Monogalactosyldiacylglycerol(1-(9Z,12Z)-octadecadienoyl,2-(7Z,10Z)-hexadecadienoyl,18:2(9Z,12Z)/16:2(7Z,10Z))+Triacylglycerol(16:0/18:1(9Z)/18:0)+Triacylglycerol(18:1(11Z)/18:1(9Z)/18:1(11Z))+Phosphatidylglycerol(1-(11Z)-octadecenoyl,2-(3E)-hexadecenoyl,18:1(11Z)/16:1(3E))+Digalactosyldiacylglycerol(1-(9Z,12Z)-octadecadienoyl,2-(9Z)-hexadecenoyl,18:2(9Z,12Z)/16:1(9Z))+L-Glutamate+Violaxanthin+Triacylglycerol(18:1(9Z)/18:1(11Z)/18:1(9Z))+Glycine+Monogalactosyldiacylglycerol(1-(9Z,12Z,15Z)-octadecatrienoyl,2-(4Z,7Z,10Z)-hexadecatrienoyl,18:3(9Z,12Z,15Z)/16:3(4Z,7Z,10Z))+Triacylglycerol(18:0/18:1(9Z)/18:1(11Z))+Monogalactosyldiacylglycerol(1-(9Z,12Z)-octadecadienoyl,2-(7Z)-hexadecenoyl,18:2(9Z,12Z)/16:1(7Z))+Triacylglycerol(16:0/18:1(9Z)/18:3(5Z,9Z,12Z))+Triacylglycerol(18:1(11Z)/18:1(9Z)/18:4(5Z,9Z,12Z,15Z))+Triacylglycerol(18:1(9Z)/18:1(11Z)/18:3(5Z,9Z,12Z))+Loroxanthin+Triacylglycerol(18:1(9Z)/18:1(11Z)/18:4(5Z,9Z,12Z,15Z))+Diacylglyceryl-N,N,N-trimethylhomoserine(18:2(9Z,12Z)/18:1(9Z))+Phosphatidylglycerol(1-(9Z)-octadecenoyl,2-(3E)-hexadecenoyl,18:1(9Z)/16:1(3E))+Triacylglycerol(18:1(11Z)/18:1(11Z)/18:0)+Rhodopsin+2'-O-all-cis-5,9,12,15-octadecatetraenoyl-sulfoquinovosyldiacylglycerol(2'-18:4(5,9,12,15)/18:1(11Z)/16:0)+Sulfoquinovosyldiacylglycerol(1-(9Z)-octadecenoyl,2-hexadecanoyl,18:1(9Z)/16:0)+Digalactosyldiacylglycerol(1-(9Z,12Z)-octadecadienoyl,2-(7Z,10Z)-hexadecadienoyl,18:2(9Z,12Z)/16:2(7Z,10Z))+L-Valine+Diacylglyceryl-N,N,N-trimethylhomoserine(16:0/18:4(5Z,9Z,12Z,15Z))+Triacylglycerol(16:0/18:1(11Z)/18:1(9Z))+L-Threonine+L-Histidine+Sulfoquinovosyldiacylglycerol(1-(9Z,12Z,15Z)-octadecatrienoyl,2-hexadecanoyl,18:3(9Z,12Z,15Z)/16:0)+Diacylglyceryl-N,N,N-trimethylhomoserine(18:1(11Z)/18:1(9Z))+Monogalactosyldiacylglycerol(1-(9Z,12Z,15Z)-octadecatrienoyl,2-(7Z,10Z,13Z)-hexadecatrienoyl,18:3(9Z,12Z,15Z)/16:3(7Z,10Z,13Z))+Diacylglyceryl-N,N,N-trimethylhomoserine(18:1(11Z)/18:2(9Z,12Z))+Diacylglyceryl-N,N,N-trimethylhomoserine(16:0/18:1(9Z))+Digalactosyldiacylglycerol(1-(9Z)-octadecenoyl,2-(7Z)-hexadecenoyl,18:1(9Z)/16:1(7Z))+Digalactosyldiacylglycerol(1-(9Z,12Z,15Z)-octadecatrienoyl,2-(4Z,7Z,10Z,13Z)-hexadecatetraenoyl,18:3(9Z,12Z,15Z)/16:4(4Z,7Z,10Z,13Z))+Digalactosyldiacylglycerol(1-(9Z,12Z,15Z)-octadecatrienoyl,2-hexadecanoyl,18:3(9Z,12Z,15Z)/16:0)+Digalactosyldiacylglycerol(1-(9Z,12Z,15Z)-octadecatrienoyl,2-(7Z,10Z,13Z)-hexadecatrienoyl,18:3(9Z,12Z,15Z)/16:3(7Z,10Z,13Z))+Triacylglycerol(18:1(9Z)/18:1(11Z)/18:0)+D-Mannose+Triacylglycerol(16:0/18:1(11Z)/18:3(5Z,9Z,12Z))+Phosphatidylethanolamine(18:1(9Z)/18:3(5Z,9Z,12Z))+L-Serine+Diacylglyceryl-N,N,N-trimethylhomoserine(18:1(9Z)/18:1(9Z))+L-Lysine+DATPC10H12N5O12P3+Digalactosyldiacylglycerol(1-(9Z)-octadecenoyl,2-hexadecanoyl,18:1(9Z)/16:0)+Triacylglycerol(16:0/18:1(9Z)/16:0)+L-Tyrosine+CTPC9H12N3O14P3+Triacylglycerol(18:1(11Z)/18:1(11Z)/18:1(11Z))+Triacylglycerol(18:1(9Z)/18:1(11Z)/18:1(11Z))+Digalactosyldiacylglycerol(1-(9Z,12Z)-octadecadienoyl,2-(7Z)-hexadecenoyl,18:2(9Z,12Z)/16:1(7Z))+Triacylglycerol(16:0/18:1(9Z)/18:1(11Z))+Diacylglyceryl-N,N,N-trimethylhomoserine(18:1(9Z)/18:3(5Z,9Z,12Z))+UTPC9H11N2O15P3+Diacylglyceryl-N,N,N-trimethylhomoserine(18:1(9Z)/18:4(5Z,9Z,12Z,15Z))+Phosphatidylglycerol(1-(9Z,12Z,15Z)-octadecatrienoyl,2-(3E)-hexadecenoyl,18:3(9Z,12Z,15Z)/16:1(3E))+2'-O-all-cis-5,9,12,15-octadecatetraenoyl-sulfoquinovosyldiacylglycerol(2'-18:4(5,9,12,15)/18:3(9Z,12Z,15Z)/16:0)+DCTPC9H12N3O13P3+Triacylglycerol(18:1(11Z)/18:1(11Z)/18:1(9Z))+GTPC10H12N5O14P3+Monogalactosyldiacylglycerol(1-(9Z,12Z,15Z)-octadecatrienoyl,2-hexadecanoyl,18:3(9Z,12Z,15Z)/16:0)+L-Alanine+Triacylglycerol(18:1(9Z)/18:1(9Z)/18:1(11Z))+D-Galactose+Digalactosyldiacylglycerol(1-(9Z)-octadecenoyl,2-(7Z,10Z)-hexadecadienoyl,18:1(9Z)/16:2(7Z,10Z))+Triacylglycerol(18:0/18:1(9Z)/16:0)+Acetate+2'-O-all-cis-5,9,12-octadecatrienoyl-sulfoquinovosyldiacylglycerol(2'-18:3(5,9,12)/18:3(9Z,12Z,15Z)/16:0)+2'-O-all-cis-5,9,12-octadecatrienoyl-sulfoquinovosyldiacylglycerol(2'-18:3(5,9,12)/18:1(11Z)/16:0)+Triacylglycerol(18:1(11Z)/18:1(9Z)/18:0)+2'-O-all-cis-5,9,12,15-octadecatetraenoyl-sulfoquinovosyldiacylglycerol(2'-18:4(5,9,12,15)/18:2(9Z,12Z)/16:0)+L-Phenylalanine+Monogalactosyldiacylglycerol(1-(9Z,12Z)-octadecadienoyl,2-(7Z,10Z,13Z)-hexadecatrienoyl,18:2(9Z,12Z)/16:3(7Z,10Z,13Z))+Chlorophylla=>H++Phosphate+ADPC10H12N5O10P2: 0.00603607 L-Tryptophan_C11H12N2O2 [3] + 0.000127175 Phosphatidylethanolamine (18:1(11Z)/18:4(5Z,9Z,12Z,15Z))_C41H72NO8P [3] + 0.00111119 Diacylglyceryl-N,N,N-trimethylhomoserine (16:0/18:2(9Z,12Z))_C44H81NO7 [3] + 0.0012591 Triacylglycerol (18:1(11Z)/18:1(11Z)/18:4(5Z,9Z,12Z,15Z))_C57H98O6 [3] + 0.000336279 Diacylglyceryl-N,N,N-trimethylhomoserine (18:3(9Z,12Z,15Z)/18:1(11Z))_C46H81NO7 [3] + 0.524141 L-Arabinose_C5H10O5 [3] + 0.0949756 L-Arginine_C6H15N4O2 [3] + 0.00191944 1-Phosphatidyl-D-myo-inositol (1-(11Z)-octadecenoyl,2-hexadecanoyl, 18:1(11Z)/16:0)_C43H81O13P [3] + 0.00128838 Triacylglycerol (16:0/18:1(9Z)/18:1(9Z))_C55H102O6 [3] + 0.00132863 Triacylglycerol (16:0/18:1(11Z)/16:0)_C53H100O6 [3] + 0.00128838 Triacylglycerol (18:1(9Z)/18:1(9Z)/16:0)_C55H102O6 [3] + 0.03326 L-Isoleucine_C6H13NO2 [3] + 0.00234571 Phosphatidylethanolamine (18:0/18:3(5Z,9Z,12Z))_C41H76NO8P [3] + 3.85379e-06 Phosphatidylethanolamine (18:1(9Z)/18:4(5Z,9Z,12Z,15Z))_C41H72NO8P [3] + 0.00128838 Triacylglycerol (16:0/18:1(11Z)/18:1(11Z))_C55H102O6 [3] + 0.00125051 Triacylglycerol (18:1(9Z)/18:1(9Z)/18:1(9Z))_C57H104O6 [3] + 0.0120835 Glycerol_C3H8O3 [3] + 0.000258387 1-Phosphatidyl-D-myo-inositol (1-(9Z)-octadecenoyl,2-hexadecanoyl, 18:1(9Z)/16:0)_C43H81O13P [3] + 0.0012975 Triacylglycerol (16:0/18:1(9Z)/18:4(5Z,9Z,12Z,15Z))_C55H96O6 [3] + 0.0469335 L-Proline_C5H9NO2 [3] + 0.000336279 Diacylglyceryl-N,N,N-trimethylhomoserine (18:3(9Z,12Z,15Z)/18:1(9Z))_C46H81NO7 [3] + 0.00310733 Phosphatidylethanolamine (18:1(11Z)/18:3(5Z,9Z,12Z))_C41H74NO8P [3] + 0.00387501 DGTP C10H12N5O13P3_C10H12N5O13P3 [3] + 0.000403535 Diacylglyceryl-N,N,N-trimethylhomoserine (18:1(11Z)/18:3(5Z,9Z,12Z))_C46H81NO7 [3] + 29.9486 ATP C10H12N5O13P3_C10H12N5O13P3 [3] + 0.00125622 Triacylglycerol (18:1(9Z)/18:1(9Z)/18:3(5Z,9Z,12Z))_C57H100O6 [3] + 0.030046 Propionate (n-C3:0)_C3H5O2 [3] + 0.001185 2'-O-all-cis-5,9,12,15-octadecatetraenoyl-sulfoquinovosyldiacylglycerol (2'-18:4(5,9,12,15)/18:1(9Z)/16:0)_C61H105O13S [3] + 0.082534 L-Glutamine_C5H10N2O3 [3] + 0.00108183 Diacylglyceryl-N,N,N-trimethylhomoserine (18:3(9Z,12Z,15Z)/18:3(5Z,9Z,12Z))_C46H77NO7 [3] + 0.0105939 L-Methionine_C5H11NO2S [3] + 0.000269737 Diacylglyceryl-N,N,N-trimethylhomoserine (18:1(11Z)/18:4(5Z,9Z,12Z,15Z))_C46H79NO7 [3] + 0.0813021 L-Leucine_C6H13NO2 [3] + 29.89 H2O H2O_H2O [3] + 0.00124483 Triacylglycerol (18:0/18:1(9Z)/18:0)_C57H108O6 [3] + 7.43346e-05 Diacylglyceryl-N,N,N-trimethylhomoserine (18:1(11Z)/18:1(11Z))_C46H85NO7 [3] + 0.00128838 Triacylglycerol (18:1(11Z)/18:1(9Z)/16:0)_C55H102O6 [3] + 0.001185 2'-O-all-cis-5,9,12-octadecatrienoyl-sulfoquinovosyldiacylglycerol (2'-18:3(5,9,12)/18:2(9Z,12Z)/16:0)_C61H105O13S [3] + 0.00125622 Triacylglycerol (18:1(11Z)/18:1(9Z)/18:3(5Z,9Z,12Z))_C57H100O6 [3] + 7.45306e-05 Diacylglyceryl-N,N,N-trimethylhomoserine (18:2(9Z,12Z)/18:1(11Z))_C46H83NO7 [3] + 0.00217969 DTTP C10H13N2O14P3_C10H13N2O14P3 [3] + 0.0252635 Butyrate (n-C4:0)_C4H7O2 [3] + 0.0651649 L-Asparagine_C4H8N2O3 [3] + 7.43346e-05 Diacylglyceryl-N,N,N-trimethylhomoserine (18:1(9Z)/18:1(11Z))_C46H85NO7 [3] + 0.00128536 Triacylglycerol (16:0/18:1(11Z)/18:0)_C55H104O6 [3] + 0.00118279 2'-O-all-cis-5,9,12-octadecatrienoyl-sulfoquinovosyldiacylglycerol (2'-18:3(5,9,12)/18:1(9Z)/16:0)_C61H107O13S [3] + 0.00125051 Triacylglycerol (18:1(11Z)/18:1(9Z)/18:1(9Z))_C57H104O6 [3] + 0.0110866 L-Cysteine_C3H7NO2S [3] + 7.6956e-05 Diacylglyceryl-N,N,N-trimethylhomoserine (16:0/18:1(11Z))_C44H83NO7 [3] + 0.00124766 Triacylglycerol (18:1(9Z)/18:1(9Z)/18:0)_C57H106O6 [3] + 0.000406767 Diacylglyceryl-N,N,N-trimethylhomoserine (18:3(9Z,12Z,15Z)/18:4(5Z,9Z,12Z,15Z))_C46H75NO7 [3] + 0.000653357 Phosphatidylethanolamine (18:0/18:4(5Z,9Z,12Z,15Z))_C41H74NO8P [3] + 0.00161842 Diacylglyceryl-N,N,N-trimethylhomoserine (18:2(9Z,12Z)/18:3(5Z,9Z,12Z))_C46H79NO7 [3] + 7.5126e-05 Diacylglyceryl-N,N,N-trimethylhomoserine (18:2(9Z,12Z)/18:4(5Z,9Z,12Z,15Z))_C46H77NO7 [3] + 0.00125621 Triacylglycerol (18:0/18:1(9Z)/18:4(5Z,9Z,12Z,15Z))_C57H100O6 [3] + 0.00128838 Triacylglycerol (18:1(11Z)/18:1(11Z)/16:0)_C55H102O6 [3] + 0.00125622 Triacylglycerol (18:1(11Z)/18:1(11Z)/18:3(5Z,9Z,12Z))_C57H100O6 [3] + 0.000201233 Diacylglyceryl-N,N,N-trimethylhomoserine (18:1(9Z)/18:2(9Z,12Z))_C46H83NO7 [3] + 0.00125335 Triacylglycerol (18:0/18:1(9Z)/18:3(5Z,9Z,12Z))_C57H102O6 [3] + 0.0012975 Triacylglycerol (16:0/18:1(11Z)/18:4(5Z,9Z,12Z,15Z))_C55H96O6 [3] + 0.00128838 Triacylglycerol (18:1(9Z)/18:1(11Z)/16:0)_C55H102O6 [3] + 0.0651649 L-Aspartate_C4H6NO4 [3] + 0.0012591 Triacylglycerol (18:1(9Z)/18:1(9Z)/18:4(5Z,9Z,12Z,15Z))_C57H98O6 [3] + 0.00389987 Diacylglyceryl-N,N,N-trimethylhomoserine (16:0/18:3(5Z,9Z,12Z))_C44H79NO7 [3] + 0.00124766 Triacylglycerol (18:0/18:1(9Z)/18:1(9Z))_C57H106O6 [3] + 0.000196544 Phosphatidylethanolamine (18:2(9Z,12Z)/18:3(5Z,9Z,12Z))_C41H72NO8P [3] + 0.00040353 Diacylglyceryl-N,N,N-trimethylhomoserine (18:2(9Z,12Z)/18:2(9Z,12Z))_C46H81NO7 [3] + 0.00128536 Triacylglycerol (16:0/18:1(9Z)/18:0)_C55H104O6 [3] + 0.00125051 Triacylglycerol (18:1(11Z)/18:1(9Z)/18:1(11Z))_C57H104O6 [3] + 0.082534 L-Glutamate_C5H8NO4 [3] + 0.00125051 Triacylglycerol (18:1(9Z)/18:1(11Z)/18:1(9Z))_C57H104O6 [3] + 0.0997799 Glycine_C2H5NO2 [3] + 0.00124766 Triacylglycerol (18:0/18:1(9Z)/18:1(11Z))_C57H106O6 [3] + 0.00129445 Triacylglycerol (16:0/18:1(9Z)/18:3(5Z,9Z,12Z))_C55H98O6 [3] + 0.0012591 Triacylglycerol (18:1(11Z)/18:1(9Z)/18:4(5Z,9Z,12Z,15Z))_C57H98O6 [3] + 0.00125622 Triacylglycerol (18:1(9Z)/18:1(11Z)/18:3(5Z,9Z,12Z))_C57H100O6 [3] + 0.0012591 Triacylglycerol (18:1(9Z)/18:1(11Z)/18:4(5Z,9Z,12Z,15Z))_C57H98O6 [3] + 7.45306e-05 Diacylglyceryl-N,N,N-trimethylhomoserine (18:2(9Z,12Z)/18:1(9Z))_C46H83NO7 [3] + 0.00124766 Triacylglycerol (18:1(11Z)/18:1(11Z)/18:0)_C57H106O6 [3] + 0.001185 2'-O-all-cis-5,9,12,15-octadecatetraenoyl-sulfoquinovosyldiacylglycerol (2'-18:4(5,9,12,15)/18:1(11Z)/16:0)_C61H105O13S [3] + 0.0560492 L-Valine_C5H11NO2 [3] + 0.00209495 Diacylglyceryl-N,N,N-trimethylhomoserine (16:0/18:4(5Z,9Z,12Z,15Z))_C44H77NO7 [3] + 0.00128838 Triacylglycerol (16:0/18:1(11Z)/18:1(9Z))_C55H102O6 [3] + 0.0928815 L-Threonine_C4H9NO3 [3] + 0.0105939 L-Histidine_C6H9N3O2 [3] + 7.43346e-05 Diacylglyceryl-N,N,N-trimethylhomoserine (18:1(11Z)/18:1(9Z))_C46H85NO7 [3] + 0.000201233 Diacylglyceryl-N,N,N-trimethylhomoserine (18:1(11Z)/18:2(9Z,12Z))_C46H83NO7 [3] + 7.6956e-05 Diacylglyceryl-N,N,N-trimethylhomoserine (16:0/18:1(9Z))_C44H83NO7 [3] + 0.00124766 Triacylglycerol (18:1(9Z)/18:1(11Z)/18:0)_C57H106O6 [3] + 0.328363 D-Mannose_C6H12O6 [3] + 0.00129445 Triacylglycerol (16:0/18:1(11Z)/18:3(5Z,9Z,12Z))_C55H98O6 [3] + 9.41615e-05 Phosphatidylethanolamine (18:1(9Z)/18:3(5Z,9Z,12Z))_C41H74NO8P [3] + 0.0230356 L-Serine_C3H7NO3 [3] + 7.43346e-05 Diacylglyceryl-N,N,N-trimethylhomoserine (18:1(9Z)/18:1(9Z))_C46H85NO7 [3] + 0.0197096 L-Lysine_C6H15N2O2 [3] + 0.00217969 DATP C10H12N5O12P3_C10H12N5O12P3 [3] + 0.00132863 Triacylglycerol (16:0/18:1(9Z)/16:0)_C53H100O6 [3] + 0.00603607 L-Tyrosine_C9H11NO3 [3] + 0.104206 CTP C9H12N3O14P3_C9H12N3O14P3 [3] + 0.00125051 Triacylglycerol (18:1(11Z)/18:1(11Z)/18:1(11Z))_C57H104O6 [3] + 0.00125051 Triacylglycerol (18:1(9Z)/18:1(11Z)/18:1(11Z))_C57H104O6 [3] + 0.00128838 Triacylglycerol (16:0/18:1(9Z)/18:1(11Z))_C55H102O6 [3] + 0.000403535 Diacylglyceryl-N,N,N-trimethylhomoserine (18:1(9Z)/18:3(5Z,9Z,12Z))_C46H81NO7 [3] + 0.0586156 UTP C9H11N2O15P3_C9H11N2O15P3 [3] + 0.000269737 Diacylglyceryl-N,N,N-trimethylhomoserine (18:1(9Z)/18:4(5Z,9Z,12Z,15Z))_C46H79NO7 [3] + 0.00118944 2'-O-all-cis-5,9,12,15-octadecatetraenoyl-sulfoquinovosyldiacylglycerol (2'-18:4(5,9,12,15)/18:3(9Z,12Z,15Z)/16:0)_C61H101O13S [3] + 0.00387501 DCTP C9H12N3O13P3_C9H12N3O13P3 [3] + 0.00125051 Triacylglycerol (18:1(11Z)/18:1(11Z)/18:1(9Z))_C57H104O6 [3] + 0.104206 GTP C10H12N5O14P3_C10H12N5O14P3 [3] + 0.309071 L-Alanine_C3H7NO2 [3] + 0.00125051 Triacylglycerol (18:1(9Z)/18:1(9Z)/18:1(11Z))_C57H104O6 [3] + 0.696996 D-Galactose_C6H12O6 [3] + 0.00128536 Triacylglycerol (18:0/18:1(9Z)/16:0)_C55H104O6 [3] + 0.0370622 Acetate_C2H3O2 [3] + 0.00118722 2'-O-all-cis-5,9,12-octadecatrienoyl-sulfoquinovosyldiacylglycerol (2'-18:3(5,9,12)/18:3(9Z,12Z,15Z)/16:0)_C61H103O13S [3] + 0.00118279 2'-O-all-cis-5,9,12-octadecatrienoyl-sulfoquinovosyldiacylglycerol (2'-18:3(5,9,12)/18:1(11Z)/16:0)_C61H107O13S [3] + 0.00124766 Triacylglycerol (18:1(11Z)/18:1(9Z)/18:0)_C57H106O6 [3] + 0.00118721 2'-O-all-cis-5,9,12,15-octadecatetraenoyl-sulfoquinovosyldiacylglycerol (2'-18:4(5,9,12,15)/18:2(9Z,12Z)/16:0)_C61H103O13S [3] + 0.0353541 L-Phenylalanine_C9H11NO2 [3] + 1.03784e-06 Rhodopsin_null [4] + 0.00882501 Chlorophyll b_null [6] + 2.23288e-07 Beta-Carotene_null [6] + 8.77202e-08 Neoxanthin_null [6] + 1.99364e-07 Lutein_null [6] + 4.78474e-08 Zeaxanthin_null [6] + 1.59491e-08 Antheraxanthin_null [6] + 5.58219e-08 Violaxanthin_null [6] + 1.03669e-07 Loroxanthin_null [6] + 0.0201673 Chlorophyll a_null [6] + 0.000483215 Sulfoquinovosyldiacylglycerol (1-(11Z)-octadecenoyl,2-hexadecanoyl, 18:1(11Z)/16:0)_C43H79O12S [9] + 0.00040423 Monogalactosyldiacylglycerol (1-(9Z,12Z,15Z)-octadecatrienoyl,2-(7Z,10Z)-hexadecadienoyl, 18:3(9Z,12Z,15Z)/16:2(7Z,10Z))_null [9] + 0.00244536 Sulfoquinovosyldiacylglycerol (n-C16 0)_null [9] + 0.000737304 Phosphatidylglycerol (1-(9Z,12Z,15Z)-octadecatrienoyl,2-hexadecanoyl, 18:3(9Z,12Z,15Z)/16:0)_null [9] + 0.000268213 Digalactosyldiacylglycerol (1-(9Z,12Z)-octadecadienoyl,2-(4Z,7Z,10Z)-hexadecatrienoyl, 18:2(9Z,12Z)/16:3(4Z,7Z,10Z))_null [9] + 0.00073531 Phosphatidylglycerol (1-(9Z,12Z)-octadecadienoyl,2-hexadecanoyl, 18:2(9Z,12Z)/16:0)_null [9] + 0.00324254 Monogalactosyldiacylglycerol (1-(9Z,12Z)-octadecadienoyl,2-(4Z,7Z,10Z,13Z)-hexadecatetraenoyl, 18:2(9Z,12Z)/16:4(4Z,7Z,10Z,13Z))_null [9] + 0.000268213 Digalactosyldiacylglycerol (1-(9Z,12Z)-octadecadienoyl,2-(7Z,10Z,13Z)-hexadecatrienoyl, 18:2(9Z,12Z)/16:3(7Z,10Z,13Z))_null [9] + 0.000611114 Phosphatidylglycerol (1-(9Z)-octadecenoyl,2-hexadecanoyl, 18:1(9Z)/16:0)_C40H77O10P [9] + 0.000404224 Monogalactosyldiacylglycerol (1-(9Z,12Z)-octadecadienoyl,2-(4Z,7Z,10Z)-hexadecatrienoyl, 18:2(9Z,12Z)/16:3(4Z,7Z,10Z))_null [9] + 7.97456e-08 Alpha-Carotene_null [9] + 0.000726603 Sulfoquinovosyldiacylglycerol (1-(9Z,12Z)-octadecadienoyl,2-hexadecanoyl, 18:2(9Z,12Z)/16:0)_null [9] + 0.00335883 Phosphatidylglycerol (1-(9Z,12Z)-octadecadienoyl,2-(3E)-hexadecenoyl, 18:2(9Z,12Z)/16:1(3E))_null [9] + 0.0284491 Monogalactosyldiacylglycerol (1-(9Z,12Z,15Z)-octadecatrienoyl,2-(4Z,7Z,10Z,13Z)-hexadecatetraenoyl, 18:3(9Z,12Z,15Z)/16:4(4Z,7Z,10Z,13Z))_null [9] + 0.000200717 Digalactosyldiacylglycerol (1-(9Z)-octadecenoyl,2-(4Z,7Z,10Z)-hexadecatrienoyl, 18:1(9Z)/16:3(4Z,7Z,10Z))_null [9] + 0.000200717 Digalactosyldiacylglycerol (1-(9Z)-octadecenoyl,2-(7Z,10Z,13Z)-hexadecatrienoyl, 18:1(9Z)/16:3(7Z,10Z,13Z))_null [9] + 0.000536431 Digalactosyldiacylglycerol (1-(9Z,12Z,15Z)-octadecatrienoyl,2-(7Z,10Z)-hexadecadienoyl, 18:3(9Z,12Z,15Z)/16:2(7Z,10Z))_null [9] + 0.000200493 Monogalactosyldiacylglycerol (1-(9Z,12Z)-octadecadienoyl,2-hexadecanoyl, 18:2(9Z,12Z)/16:0)_null [9] + 0.00020103 Monogalactosyldiacylglycerol (1-(9Z,12Z)-octadecadienoyl,2-(9Z)-hexadecenoyl, 18:2(9Z,12Z)/16:1(9Z))_null [9] + 0.00333054 Digalactosyldiacylglycerol (1-(9Z,12Z)-octadecadienoyl,2-hexadecanoyl, 18:2(9Z,12Z)/16:0)_null [9] + 0.000611114 Phosphatidylglycerol (1-(11Z)-octadecenoyl,2-hexadecanoyl, 18:1(11Z)/16:0)_C40H77O10P [9] + 0.000739223 Digalactosyldiacylglycerol (1-(9Z,12Z,15Z)-octadecatrienoyl,2-(4Z,7Z,10Z)-hexadecatrienoyl, 18:3(9Z,12Z,15Z)/16:3(4Z,7Z,10Z))_null [9] + 0.000299752 Digalactosyldiacylglycerol (1-(9Z)-octadecenoyl,2-(9Z)-hexadecenoyl, 18:1(9Z)/16:1(9Z))_null [9] + 0.000403142 Monogalactosyldiacylglycerol (1-(9Z,12Z)-octadecadienoyl,2-(7Z,10Z)-hexadecadienoyl, 18:2(9Z,12Z)/16:2(7Z,10Z))_null [9] + 0.000449362 Phosphatidylglycerol (1-(11Z)-octadecenoyl,2-(3E)-hexadecenoyl, 18:1(11Z)/16:1(3E))_null [9] + 0.00030041 Digalactosyldiacylglycerol (1-(9Z,12Z)-octadecadienoyl,2-(9Z)-hexadecenoyl, 18:2(9Z,12Z)/16:1(9Z))_null [9] + 0.00324254 Monogalactosyldiacylglycerol (1-(9Z,12Z,15Z)-octadecatrienoyl,2-(4Z,7Z,10Z)-hexadecatrienoyl, 18:3(9Z,12Z,15Z)/16:3(4Z,7Z,10Z))_null [9] + 0.00020103 Monogalactosyldiacylglycerol (1-(9Z,12Z)-octadecadienoyl,2-(7Z)-hexadecenoyl, 18:2(9Z,12Z)/16:1(7Z))_null [9] + 0.000449362 Phosphatidylglycerol (1-(9Z)-octadecenoyl,2-(3E)-hexadecenoyl, 18:1(9Z)/16:1(3E))_null [9] + 0.000483215 Sulfoquinovosyldiacylglycerol (1-(9Z)-octadecenoyl,2-hexadecanoyl, 18:1(9Z)/16:0)_C43H79O12S [9] + 0.000535244 Digalactosyldiacylglycerol (1-(9Z,12Z)-octadecadienoyl,2-(7Z,10Z)-hexadecadienoyl, 18:2(9Z,12Z)/16:2(7Z,10Z))_null [9] + 0.000776961 Sulfoquinovosyldiacylglycerol (1-(9Z,12Z,15Z)-octadecatrienoyl,2-hexadecanoyl, 18:3(9Z,12Z,15Z)/16:0)_null [9] + 0.00324254 Monogalactosyldiacylglycerol (1-(9Z,12Z,15Z)-octadecatrienoyl,2-(7Z,10Z,13Z)-hexadecatrienoyl, 18:3(9Z,12Z,15Z)/16:3(7Z,10Z,13Z))_null [9] + 0.000299752 Digalactosyldiacylglycerol (1-(9Z)-octadecenoyl,2-(7Z)-hexadecenoyl, 18:1(9Z)/16:1(7Z))_null [9] + 0.000269407 Digalactosyldiacylglycerol (1-(9Z,12Z,15Z)-octadecatrienoyl,2-(4Z,7Z,10Z,13Z)-hexadecatetraenoyl, 18:3(9Z,12Z,15Z)/16:4(4Z,7Z,10Z,13Z))_null [9] + 0.00240328 Digalactosyldiacylglycerol (1-(9Z,12Z,15Z)-octadecatrienoyl,2-hexadecanoyl, 18:3(9Z,12Z,15Z)/16:0)_null [9] + 0.000739223 Digalactosyldiacylglycerol (1-(9Z,12Z,15Z)-octadecatrienoyl,2-(7Z,10Z,13Z)-hexadecatrienoyl, 18:3(9Z,12Z,15Z)/16:3(7Z,10Z,13Z))_null [9] + 0.0017281 Digalactosyldiacylglycerol (1-(9Z)-octadecenoyl,2-hexadecanoyl, 18:1(9Z)/16:0)_null [9] + 0.00030041 Digalactosyldiacylglycerol (1-(9Z,12Z)-octadecadienoyl,2-(7Z)-hexadecenoyl, 18:2(9Z,12Z)/16:1(7Z))_null [9] + 0.00123218 Phosphatidylglycerol (1-(9Z,12Z,15Z)-octadecatrienoyl,2-(3E)-hexadecenoyl, 18:3(9Z,12Z,15Z)/16:1(3E))_null [9] + 0.00020103 Monogalactosyldiacylglycerol (1-(9Z,12Z,15Z)-octadecatrienoyl,2-hexadecanoyl, 18:3(9Z,12Z,15Z)/16:0)_null [9] + 0.000400552 Digalactosyldiacylglycerol (1-(9Z)-octadecenoyl,2-(7Z,10Z)-hexadecadienoyl, 18:1(9Z)/16:2(7Z,10Z))_null [9] + 0.000404224 Monogalactosyldiacylglycerol (1-(9Z,12Z)-octadecadienoyl,2-(7Z,10Z,13Z)-hexadecatrienoyl, 18:2(9Z,12Z)/16:3(7Z,10Z,13Z))_null [9] => 29.89 H+_H [3] + 29.89 Phosphate_HPO4 [3] + 29.89 ADP C10H12N5O10P2_C10H12N5O10P2 [3]